Vitamin B6 metabolism in [Eubacterium] sp. CAG:38 (metagenomic species pangenome msp_0048)
Subsystem of Gut microbiome atlas model msp_0048, a genome-scale metabolic model of [Eubacterium] sp. CAG:38 (metagenomic species pangenome msp_0048). It holds 7 reactions.
The model file names no subsystems; reactions are grouped by the subsystem or pathway that their identifiers have in BiGG, VMH, KEGG or MetaCyc, so a group may be only a fragment of its pathway.

- ATP + Pyridoxal → ADP + Pyridoxal phosphate in the cytosol. ATP:pyridoxal 5'-phosphotransferase (EC 2.7.1.35), no gene assigned.
- NADPH + H+ + Pyridoxal → NADP + Pyridoxol in the cytosol. Pyridoxine:NADP+ 4-oxidoreductase (EC 1.1.1.65), no gene assigned.
- ATP + Pyridoxol → ADP + Pyridoxine phosphate in the cytosol. ATP:pyridoxal 5'-phosphotransferase (EC 2.7.1.35), no gene assigned.
- ATP + PM → ADP + Pyridoxamine phosphate in the cytosol. ATP:pyridoxal 5'-phosphotransferase (EC 2.7.1.35), no gene assigned.
- 2-Oxoglutarate + 4-(Phosphonooxy)-threonine ⇌ L-Glutamate + 2-Oxo-3-hydroxy-4-phosphobutanoate in the cytosol. O-Phospho-4-hydroxy-L-threonine:2-oxoglutarate aminotransferase (EC 2.6.1.52), no gene assigned.
- H2O + 4-(Phosphonooxy)-threonine → Phosphate + H+ + 4-Hydroxy-L-threonine in the cytosol. O-Phospho-4-hydroxy-L-threonine phospho-lyase (adding water) (EC 4.2.3.1), no gene assigned.
- 1-deoxy-D-xylulose5-phosphate + 3-Amino-2-oxopropyl phosphate → 2 H2O + Phosphate + 2 H+ + Pyridoxine phosphate in the cytosol. pyridoxine 5'-phosphate synthase (EC 2.6.99.2), no gene assigned.